SRR9206099.asm1 (Gibbons-Lab/2021_microbiome_course_data): Valine, leucine, and isoleucine metabolism
Organism: an organism or community that the file does not name
21 reactions and 15 genes.
The model file names no subsystems; reactions are grouped by the subsystem or pathway that their identifiers have in BiGG, VMH, KEGG or MetaCyc, so a group may be only a fragment of its pathway.

1. L 3 aminoisobutyrate transaminase (3AIBT2)
   L-Alanine + (S)-Methylmalonate semialdehyde ⇌ L-3-Amino-isobutanoate + Pyruvate  (cytosol)

2. 2-aceto-2-hydroxybutanoate synthase (ACHBS), EC 2.2.1.6
   2-Oxobutanoate + H+ + Pyruvate → (S)-2-Aceto-2-hydroxybutanoate + CO2  (cytosol)
   Genes: k141_70_193

3. Ketol-acid reductoisomerase (2-Acetolactate) (KARA2), EC 1.1.1.86
   (S)-2-Aceto-2-hydroxybutanoate + H+ + NADPH ⇌ (R)-2,3-Dihydroxy-3-methylpentanoate + NADP+  (cytosol)
   Genes: k141_70_191

4. Dihydroxy-acid dehydratase (2,3-dihydroxy-3-methylpentanoate) (DHAD2), EC 4.2.1.9
   (R)-2,3-Dihydroxy-3-methylpentanoate → (S)-3-Methyl-2-oxopentanoate + H2O  (cytosol)
   Genes: k141_70_194

5. Isoleucine transaminase (ILETA), EC 2.6.1.42
   2-Oxoglutarate + L-Isoleucine ⇌ (S)-3-Methyl-2-oxopentanoate + L-Glutamate  (cytosol)
   Genes: k141_96_10

6. Leucine transaminase (LEUTA), EC 2.6.1.42, 2.6.1.6, 2.6.1.67
   2-Oxoglutarate + L-Leucine ⇌ 4-Methyl-2-oxopentanoate + L-Glutamate  (cytosol)
   Genes: k141_96_10

7. Valine transaminase (VALTA), EC 2.6.1.42, 2.6.1.6
   2-Oxoglutarate + L-Valine ⇌ 3-Methyl-2-oxobutanoate + L-Glutamate  (cytosol)
   Genes: k141_47_19 or k141_96_10

8. 2-isopropylmalate synthase (IPPS), EC 2.3.3.13
   3-Methyl-2-oxobutanoate + Acetyl-CoA + H2O → 3-Carboxy-3-hydroxy-4-methylpentanoate + CoA + H+  (cytosol)
   Genes: k141_70_198 or k141_70_201

9. 2-isopropylmalate hydratase (IPPMIb), EC 4.2.1.33
   2-Isopropylmaleate + H2O ⇌ 3-Carboxy-3-hydroxy-4-methylpentanoate  (cytosol)
   Genes: k141_70_199 or k141_70_200 or (k141_70_199 and k141_70_200)

10. Valine-pyruvate aminotransferase (VPAMTr), EC 2.6.1.66
   3-Methyl-2-oxobutanoate + L-Alanine ⇌ Pyruvate + L-Valine  (cytosol)
   Genes: k141_24_140

11. Acetolactate synthase (ACLS), EC 2.2.1.6
   H+ + 2 Pyruvate → (S)-2-Acetolactate + CO2  (cytosol)
   Genes: k141_70_193

12. Ketol-acid reductoisomerase (2,3-dihydroxy-3-methylbutanoate) (KARA1), EC 1.1.1.383, 1.1.1.86
   (R)-2,3-Dihydroxy-3-methylbutanoate + NADP+ ⇌ (S)-2-Acetolactate + H+ + NADPH  (cytosol)
   Genes: k141_70_191

13. Acyl CoA dehydrogenase  isobutyryl CoA (ACOADH2), EC 1.3.99.2
   2 Isobutyryl-CoA + O2 → 2 2-Methylprop-2-enoyl-CoA + 2 H2O  (cytosol)
   Genes: k141_130_16

14. Dihydroxy-acid dehydratase (2,3-dihydroxy-3-methylbutanoate) (DHAD1), EC 4.2.1.9
   (R)-2,3-Dihydroxy-3-methylbutanoate → 3-Methyl-2-oxobutanoate + H2O  (cytosol)
   Genes: k141_70_194

15. IBHH
   2 methylbutyraldehyde + NADH ⇌ H+ + Isobutanol + NAD+  (cytosol)
   Genes: k141_133_17 or k141_137_130

16. 3-isopropylmalate dehydrogenase (IPMD), EC 1.1.1.85
   3-Carboxy-2-hydroxy-4-methylpentanoate + NAD+ → 3-Carboxy-4-methyl-2-oxopentanoate + H+ + NADH  (cytosol)
   Genes: k141_70_197

17. 2-Oxo-4-methyl-3-carboxypentanoate decarboxylation (OMCDC), EC 1.1.1.85
   3-Carboxy-4-methyl-2-oxopentanoate + H+ → 4-Methyl-2-oxopentanoate + CO2  (cytosol)
   Genes: k141_70_197 or k141_96_10 (can also be spontaneous)

18. 3-isopropylmalate dehydratase (IPPMIa), EC 4.2.1.33
   3-Carboxy-2-hydroxy-4-methylpentanoate ⇌ 2-Isopropylmaleate + H2O  (cytosol)
   Genes: k141_70_199 or k141_70_200 or (k141_70_199 and k141_70_200)

19. MB2CFO
   FAD + 2-methylbutanoyl-CoA → Trans-2-Methylbut-2-enoyl-CoA + FADH2 + 4 H+  (cytosol)
   Genes: k141_130_16

20. L-threonine deaminase (THRD_L), EC 4.3.1.19
   L-Threonine → 2-Oxobutanoate + Ammonium  (cytosol)
   Genes: k141_24_88 or k141_70_193

21. Isoleucine biosynthesi step i (ilvg)
   2-Oxobutanoate + Hydroxy ethyl Thiamin diphosphate → (S)-2-Aceto-2-hydroxybutanoate + Thiamine diphosphate  (cytosol)
   Genes: k141_70_193

Genes: k141_70_193, k141_130_16, k141_70_194, k141_133_17, k141_137_130, k141_96_10, k141_70_197, k141_70_199, k141_70_200, k141_70_198, k141_70_201, k141_70_191, k141_24_88, k141_47_19, k141_24_140